Miscellaneous in Staphylococcus epidermidis W23144
Subsystem of AGORA2 Staphylococcus epidermidis W23144, a genome-scale metabolic model of Staphylococcus epidermidis W23144, version 2.01. It holds 14 reactions and 26 genes.

reaction | equation | compartment | EC | gene rule | PMID
AAPAT: ADP:alpha-D-aldose-1-phosphate adenylyltransferase | ADP + beta-L-Aldose 1-phosphate <-> ADP-aldose + hydrogenphosphate | cytosol | - | WP_002447030.1 | -
AMDH: Amide hydrolase | Amide + Water <-> R total + Ammonium | cytosol | - | (HMPREF0791_RS04390 or WP_002475825.1 or HMPREF0791_RS05305 or HMPREF0791_RS05745) or (HMPREF0791_RS02570 or HMPREF0791_RS11780 or WP_002447478.1) | -
GLYALDPP: D-Glyceraldehyde 3-phosphate phosphatase | L-arginine + Glyceraldehyde 3-phosphate <-> proton + L-N2-(2-Carboxyethyl)arginine + hydrogenphosphate | cytosol | - | WP_002447780.1 or WP_002447801.1 or HMPREF0791_RS00885 or HMPREF0791_RS00995 | -
H2CO3D: Carboxylic Acid Dissociation | Carbon dioxide + Water <-> proton + Bicarbonate | cytosol | 4.2.1.1 | - | -
OHNADOR: alcohol:NAD+ oxidoreductase | 2-Hydroxymethylnaphthalene + Nicotinamide adenine dinucleotide <-> 2-Naphthaldehyde + proton + Nicotinamide adenine dinucleotide - reduced | cytosol | - | WP_002447351.1 or HMPREF0791_RS10975 or WP_002447093.1 or HMPREF0791_RS11650 | -
OHOR: alcohol:NAD+ oxidoreductase | 1-Hydroxymethylnaphthalene + Nicotinamide adenine dinucleotide <-> 1-Naphthaldehyde + proton + Nicotinamide adenine dinucleotide - reduced | cytosol | - | WP_002447093.1 or WP_002447351.1 or HMPREF0791_RS10975 or HMPREF0791_RS11650 | -
POHNADOR: primary_alcohol:NAD+ oxidoreductase | Primary alcohol + Nicotinamide adenine dinucleotide <-> Aldehyde + proton + Nicotinamide adenine dinucleotide - reduced | cytosol | - | HMPREF0791_RS11650 or WP_002447093.1 or WP_002447351.1 or HMPREF0791_RS10975 | -
OACL: 2-Oxo-acid carboxy-lyase | 2-Oxocarboxylate + proton <-> Aldehyde + Carbon dioxide | cytosol | - | WP_002446967.1 or HMPREF0791_RS05260 | -
PPH: [Acetyl-CoA carboxylase] phosphate phosphohydrolase | [Acetyl-CoA carboxylase] phosphate + Water <-> [Acetyl-CoA carboxylase] + proton + hydrogenphosphate | cytosol | - | WP_002447793.1 or EQW00_RS04890 [WP_001830437.1] | -
PRDX: Peroxidase (Multiple Substrates) | Hydrogen peroxide + methanol -> formaldehyde + 2 Water | cytosol | 1.11.1.21, 1.11.1.6, 1.11.1.7 | HMPREF0791_RS08495 or WP_002446354.1 | -
PYRAT: D-Amino acid:pyruvate aminotransferase | D-Amino acid + proton + Pyruvate <-> 2-Oxocarboxylate + D-alanine | cytosol | - | WP_002446703.1 | -
SOHOR: Secondary_alcohol:NAD+ oxidoreductase | Secondary alcohol + Nicotinamide adenine dinucleotide <-> proton + Ketone + Nicotinamide adenine dinucleotide - reduced | cytosol | - | HMPREF0791_RS10975 or WP_002447351.1 or WP_002447093.1 or HMPREF0791_RS11650 | -
r0610: CTP:D-Tagatose 6-Phosphate 1-Phosphotransferase | D-tagatofuranose 6-phosphate(2-) + CTP <-> D-tagatofuranose 1,6-bisphosphate(4-) + CDP + proton | cytosol | - | WP_002456016.1 or HMPREF0791_RS11895 or HMPREF0791_RS11900 | -
r0611: ITP:D-Tagatose 6-Phosphate 1-Phosphotransferase | D-tagatofuranose 6-phosphate(2-) + ITP(3-) <-> D-tagatofuranose 1,6-bisphosphate(4-) + proton + IDP(3-) | cytosol | - | HMPREF0791_RS11895 or HMPREF0791_RS11900 or WP_002456016.1 | -